One subsystem of Lactobacillus johnsonii strain BS15 (Tjmoutinho/Lactobacillus), a genome-scale metabolic model of Lactobacillus johnsonii: 12 reactions and 14 genes.
The model file names no subsystems; reactions are grouped by the subsystem or pathway that their identifiers have in BiGG, VMH, KEGG or MetaCyc, so a group may be only a fragment of its pathway.

1. ATP:D-ribose 5-phosphotransferase, EC 2.7.1.15
   ATP + D-Ribose ⇌ ADP + H+ + ribose-5-phosphate  (cytosol)
   Genes: 33959_._180_._peg_._1976

2. ATP:D-ribose-5-phosphate diphosphotransferase, EC 2.7.6.1
   ATP + ribose-5-phosphate ⇌ AMP + H+ + PRPP  (cytosol)
   Genes: 33959_._180_._peg_._1417 or 33959_._180_._peg_._1538

3. D-Ribose 1,5-phosphomutase, EC 5.4.2.2, 5.4.2.7
   Ribose 1-phosphate ⇌ ribose-5-phosphate  (cytosol)
   Genes: 33959_._180_._peg_._1543

4. ATP:2-dehydro-3-deoxy-D-gluconate 6-phosphotransferase, EC 2.7.1.178, 2.7.1.45
   ATP + 2-keto-3-deoxygluconate ⇌ ADP + H+ + 2-Keto-3-deoxy-6-phosphogluconate  (cytosol)
   Genes: 33959_._180_._peg_._1157

5. ATP:(R)-glycerate 2-phosphotransferase, EC 2.7.1.-, 2.7.1.165, 2.7.1.31
   ATP + Glycerate ⇌ ADP + H+ + 2-Phospho-D-glycerate  (cytosol)
   Genes: 33959_._180_._peg_._2039

6. Deoxyribokinase, EC 2.7.1.15
   ADP + H+ + deoxyribose-5-phosphate ⇌ ATP + Thyminose  (cytosol)
   Genes: 33959_._180_._peg_._1976

7. ATP:D-Gluconate 6-phosphotransferase, EC 2.7.1.12
   ATP + GLCN ⇌ ADP + H+ + 6-Phospho-D-gluconate  (cytosol)
   Genes: 33959_._180_._peg_._1728 or 33959_._180_._peg_._1728

8. 6-Phospho-D-gluconate:NADP+ 2-oxidoreductase (decarboxylating), EC 1.1.1.351, 1.1.1.44
   NADP + 6-Phospho-D-gluconate → NADPH + CO2 + D-Ribulose5-phosphate  (cytosol)
   Genes: 33959_._180_._peg_._1278

9. D-Ribulose-5-phosphate 3-epimerase, EC 5.1.3.1
   D-Ribulose5-phosphate ⇌ D-Xylulose5-phosphate  (cytosol)
   Genes: 33959_._180_._peg_._2068 or 33959_._180_._peg_._531

10. D-Xylulose 5-phosphate D-glyceraldehyde-3-phosphate-lyase (adding phosphate; acetyl-phosphate-forming), EC 4.1.2.22, 4.1.2.9
   Phosphate + D-Xylulose5-phosphate → H2O + Glyceraldehyde3-phosphate + Acetylphosphate  (cytosol)
   Genes: 33959_._180_._peg_._1989

11. beta-D-Glucose-6-phosphate:NADP+ 1-oxoreductase, EC 1.1.1.49
   NADP + beta-D-Glucose 6-phosphate ⇌ NADPH + H+ + 6-phospho-D-glucono-1-5-lactone  (cytosol)
   Genes: 33959_._180_._peg_._1803 or 33959_._180_._peg_._1804

12. 6-Phospho-D-glucono-1,5-lactone lactonohydrolase, EC 3.1.1.31
   H2O + 6-phospho-D-glucono-1-5-lactone → H+ + 6-Phospho-D-gluconate  (cytosol)
   Genes: 33959_._180_._peg_._752

Genes: 33959_._180_._peg_._1976, 33959_._180_._peg_._1157, 33959_._180_._peg_._2068, 33959_._180_._peg_._531, 33959_._180_._peg_._2039, 33959_._180_._peg_._752, 33959_._180_._peg_._1417, 33959_._180_._peg_._1538, 33959_._180_._peg_._1278, 33959_._180_._peg_._1989, 33959_._180_._peg_._1728, 33959_._180_._peg_._1803, 33959_._180_._peg_._1804, 33959_._180_._peg_._1543

Subsystem: Pentose phosphate pathway